One subsystem of AGORA2 Salmonella enterica subsp enterica serovar Heidelberg str CFSAN00328, a genome-scale metabolic model of Salmonella enterica subsp enterica serovar Heidelberg str CFSAN00328, version 2.01: 9 reactions and 10 genes.

1. galactonate dehydratase, EC 4.2.1.6
   D-Galactonate → 2-Dehydro-3-deoxy-D-galactonate + H2O  (cytosol)
   Genes: CFSAN00328_RS24150

2. 2-dehydro-3-deoxygalactonokinase, EC 2.7.1.58
   2-Dehydro-3-deoxy-D-galactonate + ATP → 2-Dehydro-3-deoxy-D-galactonate 6-phosphate + ADP + H+  (cytosol)
   Genes: CFSAN00328_RS24160

3. 2-dehydro-3-deoxy-6-phosphogalactonate aldolase, EC 4.1.2.21
   2-Dehydro-3-deoxy-D-galactonate 6-phosphate ⇌ Glyceraldehyde 3-phosphate + Pyruvate  (cytosol)
   Genes: CFSAN00328_RS24155

4. Galactokinase, EC 2.7.1.6
   ATP + D-Galactose → ADP + D-galactopyranose 1-phosphate + H+  (cytosol)
   Genes: CFSAN00328_RS35735

5. Galactose-1-Phosphate Uridylyltransferase, EC 2.7.7.10, 2.7.7.64
   D-galactopyranose 1-phosphate + H+ + UTP ⇌ Diphosphate + UDP-D-galactose(2-)  (cytosol)
   Genes: CFSAN00328_RS35740

6. UDPglucose 4-Epimerase, EC 5.1.3.2
   UDPglucose ⇌ UDP-D-galactose(2-)  (cytosol)
   Genes: CFSAN00328_RS41105 or CFSAN00328_RS35745

7. UDPglucose-Hexose-1-Phosphate Uridylyltransferase, EC 2.7.7.12
   D-galactopyranose 1-phosphate + UDPglucose ⇌ D-Glucose 1-phosphate + UDP-D-galactose(2-)  (cytosol)

8. UTP-Glucose-1-Phosphate Uridylyltransferase, EC 2.7.7.9
   D-Glucose 1-phosphate + H+ + UTP ⇌ Diphosphate + UDPglucose  (cytosol)
   Genes: CFSAN00328_RS26865 or CFSAN00328_RS41060

9. Galactitol-1-phosphate dehydrogenase, EC 1.1.1.251
   Galactitol 1-phosphate + NAD+ ⇌ H+ + NADH + D-Tagatose 6-phosphate  (cytosol)
   Genes: CFSAN00328_RS25580

Subsystem: Galactose metabolism